AGORA2 Lachnospiraceae bacterium 9 1 43BFAA, a genome-scale metabolic model of Lachnospiraceae bacterium 9 1 43BFAA: subsystems with one or two reactions
Reactions are grouped by the subsystem they have in other AGORA2 strains.

Fatty acid oxidation
1. Acetyl Coenzyme A Acp Transacylase (ACOATA), EC 2.3.1.38
   acyl carrier protein + Acetyl-CoA <=> Acetyl-ACP + CoA  (cytoplasm)
   Genes: HMPREF0987_RS08480 and HMPREF0987_RS08455
2. Malonyl Coenzyme A-Acp Transacylase (MCOATA), EC 2.3.1.85
   acyl carrier protein + Malonyl-CoA <=> CoA + Malonyl-[acyl-carrier protein]  (cytoplasm)
   Genes: HMPREF0987_RS08465

Glutathione metabolism
1. Alanyl Aminopeptidase (Cys-Gly) (AMPTASECG), EC 3.4.11.1, 3.4.11.2, 3.4.11.23, 3.4.13.-, 3.4.13.18
   L-cysteinylglycine + H2O => L-cysteine + Glycine  (cytoplasm)
   Genes: HMPREF0987_RS12770 or HMPREF0987_RS10125 or HMPREF0987_RS08735 or HMPREF0987_RS09100
2. Gamma-glutamyltransferase (GGTA), EC 2.3.2.2
   L-cysteinylglycine + L-glutamate => Reduced glutathione + H2O  (cytoplasm)

Biotin metabolism
1. biotin-carboxyl-carrier-protein:carbon-dioxide ligase (ADP-forming) (BTNCLi)
   Holocarboxylase (biotin covalent bound to Lys residue of apoC) + ATP + Bicarbonate => ADP + Carboxybiotin-carboxyl-carrier protein + H+ + phosphate  (cytoplasm)
   Genes: HMPREF0987_RS08450 and unknown gene and HMPREF0987_RS09640 and HMPREF0987_RS08440

Drug metabolism
1. Cytidine Deaminase (Gemcitabine) (DFDCYTDD)
   Gemcitabine + H2O + H+ => 2,2-Difluorodeoxyuridine + Ammonium  (cytoplasm)
   Genes: 658088.3.1031.peg
2. B-Galactosidase (Lactulose), Extracellular (GALASE_LACTLe)
   H2O + Lactulose => D-Fructose + D-Galactose  (extracellular)
   Genes: 658088.3.1546_8.peg or 658088.3.360_8.peg or 658088.3.39_8.peg or 658088.3.436_8.peg

Sulfur metabolism
1. Sulfite reductase (ferredoxin) (FXXRDO), EC 1.8.7.1
   3 Oxidized ferredoxin + 3 H2O + Hydrogen sulfide <=> 3 Reduced ferredoxin + 2 H+ + Sulfite  (cytoplasm)
   Genes: HMPREF0987_RS09845
2. Thioredoxin reductase (EC 1.8.1.9) (TRDRr)
   H+ + NADPH + Oxidized thioredoxin <=> NADP+ + Reduced thioredoxin  (cytoplasm)
   Genes: HMPREF0987_RS03030 or HMPREF0987_RS06700

Nucleotide sugar metabolism
1. Glucose-1-Phosphate Thymidylyltransferase (G1PTT), EC 2.7.7.24
   dTTP + D-Glucose 1-phosphate + H+ => dTDP-glucose(2-) + Diphosphate  (cytoplasm)
   Genes: HMPREF0987_RS07825
2. DTDPglucose 4, 6-Dehydratase (TDPGDH), EC 4.2.1.46
   dTDP-glucose(2-) => dTDP-4-dehydro-6-deoxy-alpha-D-glucose(2-) + H2O  (cytoplasm)
   Genes: HMPREF0987_RS07855 or HMPREF0987_RS13495

Heparan sulfate degradation
1. B-galactosidase (Lactulose) (GALASE_LACTL)
   H2O + Lactulose => D-Fructose + D-Galactose  (cytoplasm)
   Genes: 658088.3.2158_12.peg or 658088.3.444_12.peg

Lipopolysaccharide biosynthesis
1. Glucosyltransferase IV, reversible (GLCTR4r), EC 2.4.1.-
   phosphate + Sucrose <=> D-Fructose + D-Glucose 1-phosphate  (cytoplasm)
   Genes: HMPREF0987_RS12385
2. dTDP-4-dehydrorhamnose reductase, reversible (TDPDRRr), EC 1.1.1.133
   dTDP-4-dehydro-6-deoxy-L-mannose(2-) + H+ + NADPH <=> dTDP-L-rhamnose + NADP+  (cytoplasm)
   Genes: HMPREF0987_RS07865

tRNA Charging
1. Glutamyl-tRNA synthetase (GLUTRS), EC 6.1.1.17
   ATP + L-glutamate + tRNA (Glu) => AMP + L-Glutamyl-tRNA(Glu) + Diphosphate  (cytoplasm)
   Genes: HMPREF0987_RS02995

Miscellaneous
1. Carboxylic Acid Dissociation (H2CO3D), EC 4.2.1.1
   CO2 + H2O <=> H+ + Bicarbonate  (cytoplasm)

Biosynthesis of siderophore group nonribosomal peptides
1. isochorismatase (ICHORT), EC 3.3.2.1
   H2O + Isochorismate => 2,3-Dihydro-2,3-dihydroxybenzoate + Pyruvate  (cytoplasm)
   Genes: HMPREF0987_RS04765

Oxidative phosphorylation
1. Inorganic Diphosphatase (PPA), EC 3.6.1.1
   H2O + Diphosphate => H+ + 2 phosphate  (cytoplasm)
   Genes: HMPREF0987_RS04540

Selenoamino acid metabolism
1. Selenophosphate Synthase (SELNPS), EC 2.7.9.3
   ATP + H2O + Selenide => AMP + phosphate + Selenophosphate  (cytoplasm)
   Genes: HMPREF0987_RS10320

ROS detoxification
1. hydrogen peroxide reductase (thioredoxin) (THIORDXi), EC 1.11.1.7
   Hydrogen peroxide + Reduced thioredoxin => 2 H2O + Oxidized thioredoxin  (cytoplasm)
   Genes: HMPREF0987_RS03025 or HMPREF0987_RS03445